Tropane, piperidine and pyridine alkaloid biosynthesis in Pseudomonas putida KT2440
Subsystem of Pseudomonas_SEED_model (Devlin-Moyer/macaw), a genome-scale metabolic model of Pseudomonas putida KT2440. It holds 4 reactions and 3 genes.
The model file names no subsystems; reactions are grouped by the subsystem or pathway that their identifiers have in BiGG, VMH, KEGG or MetaCyc, so a group may be only a fragment of its pathway.

1. Putrescine:putrescine 4-aminobutyltransferase (ammonia-forming), EC 2.5.1.44
   2 Putrescine <=> NH3 + Homospermidine  (cytosol_0)
   Genes: PP_0659

2. rxn04561, EC 5.1.-.-
   Ecgonine <=> Pseudoecgonine  (cytosol_0)
   Genes: PP_3722

3. primary amine oxidase, EC 1.4.3.21
   O2 + N-Methylputrescine <=> NH3 + H2O2 + 1-Methylpyrrolinium  (cytosol_0)
   Genes: PP_4155

4. primary amine oxidase, EC 1.4.3.21
   H2O + O2 + Cadaverine <=> NH3 + H2O2 + 5-Aminopentanal  (cytosol_0)
   Genes: PP_4155